Exchange and demand reactions in an organism or community that the file does not name
Subsystem of bin28.mdl (vicru93/Community-scale-metabolic-modelling-in-AD), a genome-scale metabolic model of an organism or community that the file does not name. It holds 75 reactions.

Boundary reactions, extracellular space, both ways: Sulfite; Ala-Ala; Enterobactin; Uridine; tungstate; Acetaldehyde; CO2; Phosphate; GSH; Inosine; Heme; Deoxyguanosine; H+; Gly-Cys; Pb; fe3; Zn2+; L-Arginine; Methanol; PPi; Ornithine; MTTL; 5-Methylthio-D-ribose; Nitrous oxide; H2O; Citrate; 4-Hydroxybenzoate; H2S; Acetate; Guanosine; Formate; Fe2+; Na+; O2; Co2+; Deoxyadenosine; L-Threonine; Ca2+; Deoxyuridine; Cl-; Isocitrate; Cu2+; Cd2+; Hg2+; H2S2O3; NH3; Thymidine; L-Serine; Mg; S-Adenosyl-L-methionine; Cytidine; H2; NO; Riboflavin; 5-Aminolevulinate; CoA; Deoxycytidine; NADP; Fe-enterochlin; Mn2+; Pyruvate; Glycine; Adenosine; Folate; L-Tryptophan; 2-Oxoglutarate; Tetrathionate; Cys-Gly; Deoxyinosine; Thiamin; K+; D-Lactate; Adenine.

Boundary reactions, cytosol, leaves the system: Biomass; glycogen(n-1).